One subsystem of Ruminococcus sp. 5_1_39BFAA (cgj-tang/MAMBO_MCMC_run), a genome-scale metabolic model of Ruminococcus sp. 5: 13 reactions and 17 genes.
The model file names no subsystems; reactions are grouped by the subsystem or pathway that their identifiers have in BiGG, VMH, KEGG or MetaCyc, so a group may be only a fragment of its pathway.

- 2-Dehydro-3-deoxy-D-gluconate 6-phosphate ⇌ Glyceraldehyde 3-phosphate + pyruvate in the cytosol. 2-dehydro-3-deoxy-D-gluconate-6-phosphate (EC 4.1.2.14), encoded by 457412.4.peg.1584 [g289] or 457412.4.peg.1776 [g290].
- Glyceraldehyde 3-phosphate + Sedoheptulose 7-phosphate ⇌ D-Erythrose 4-phosphate + D-Fructose 6-phosphate in the cytosol. transaldolase (EC 2.2.1.2), encoded by 457412.4.peg.2584 [g631].
- Sedoheptulose 1,7-bisphosphate ⇌ Dihydroxyacetone phosphate + D-Erythrose 4-phosphate in the cytosol. Sedoheptulose 1,7-bisphosphate D-glyceraldehyde-3-phosphate-lyase (EC 4.1.2.13), encoded by 0000000.0.peg.3233 [g303].
- D-Erythrose 4-phosphate + D-xylulose 5-phosphate(2-) ⇌ D-Fructose 6-phosphate + Glyceraldehyde 3-phosphate in the cytosol. transketolase (EC 2.2.1.1), encoded by 457412.4.peg.2582 [g662] and 457412.4.peg.2583 [g663].
- alpha-D-Ribose 5-phosphate + D-xylulose 5-phosphate(2-) ⇌ Glyceraldehyde 3-phosphate + Sedoheptulose 7-phosphate in the cytosol. transketolase (EC 2.2.1.1), encoded by 457412.4.peg.2582 [g662] and 457412.4.peg.2583 [g663].
- ATP + Sedoheptulose 7-phosphate → ADP + H+ + Sedoheptulose 1,7-bisphosphate in the cytosol. ATPSedoheptulose 7-phosphate 1-phosphotransferase (EC 2.7.1.11), encoded by 0000000.0.peg.196 [g524] or 0000000.0.peg.2589 [g525] or 0000000.0.peg.3131 [g527] or 0000000.0.peg.3186 [g528].
- D-Glucose 6-phosphate ⇌ beta-D-glucose 6-phosphate in the cytosol. alpha-D-Glucose 6-phosphate ketol-isomerase (EC 5.3.1.9), encoded by 0000000.0.peg.1608 [g335].
- 6-phospho-D-glucono-1,5-lactone + H2O → 6-Phospho-D-gluconate + H+ in the cytosol. 6-phosphogluconolactonase (EC 3.1.1.31), encoded by 457412.4.peg.1184 [g537].
- ATP + D-ribulose → ADP + H+ + D-ribulose 5-phosphate(2-) in the cytosol. D-ribulokinase (EC 2.7.1.47), encoded by 0000000.0.peg.3359 [g593].
- D-ribulose 5-phosphate(2-) ⇌ D-xylulose 5-phosphate(2-) in the cytosol. ribulose 5-phosphate 3-epimerase (EC 5.1.3.1), encoded by 0000000.0.peg.2330 [g601].
- phosphate + D-xylulose 5-phosphate(2-) → Acetyl phosphate + Glyceraldehyde 3-phosphate + H2O in the cytosol. D-Xylulose 5-phosphate D-glyceraldehyde-3-phosphate-lyase (EC 4.1.2.22), encoded by 0000000.0.peg.2537 [g297].
- alpha-D-Ribose 5-phosphate ⇌ D-ribulose 5-phosphate(2-) in the cytosol. ribose-5-phosphate isomerase (EC 5.3.1.6), encoded by 457412.4.peg.3219 [g602].
- 2-Deoxy-D-ribose 1-phosphate ⇌ 2-deoxy-D-ribose 5-phosphate(2-) in the cytosol. 2-Deoxy-D-ribose 1-phosphate 1,5-phosphomutase Pentose phosphate pathway EC:5.4.2.7, encoded by 0000000.0.peg.3438 [g559].

Genes: 457412.4.peg.1584, 457412.4.peg.1776, 0000000.0.peg.3233, 0000000.0.peg.1608, 0000000.0.peg.196, 0000000.0.peg.2589, 0000000.0.peg.3131, 0000000.0.peg.3186, 457412.4.peg.1184, 0000000.0.peg.3359, 0000000.0.peg.2330, 457412.4.peg.3219, 457412.4.peg.2584, 457412.4.peg.2582, 457412.4.peg.2583, 0000000.0.peg.2537, 0000000.0.peg.3438

Subsystem: Pentose phosphate pathway